Cardiolipin Biosynthesis CL(10:0/14:1(11Z)/22:1(9Z)/22:1(11Z)) (PW004487)

Organism: Saccharomyces cerevisiae S288C
Source: YMDB

Proteins:
Probable 1-acyl-sn-glycerol-3-phosphate acyltransferase (SLC1, YDL052C, P33333); Glycerol-3-phosphate O-acyltransferase 1 (GPT1, YBL011W, P32784); Glycerol-3-phosphate O-acyltransferase 2 (GPT2, YKR067W, P36148); Lysophospholipid acyltransferase (ALE1, YOR175C, Q08548); CDP-diacylglycerol--glycerol-3-phosphate 3-phosphatidyltransferase (PGS1, YCL004W, P25578); Phosphatidate cytidylyltransferase (CDS1, YBR029C, P38221); Cardiolipin synthase (CRD1, YDL142C, Q07560); Lipase 5 (TGL5, YOR081C, Q12043); Lipase 4 (TGL4, YKR089C, P36165); Phosphatidylglycerophosphatase GEP4, mitochondrial (GEP4, YHR100C, P38812); Taz1p (N1NWI7); Cld1p (N1P9W4); Mitochondrial distribution and morphology protein 35 (MDM35, YKL053C-A, O60200); Mitochondrial distribution and morphology protein 10 (MDM10, YAL010C, P18409); Maintenance of mitochondrial morphology protein 1 (MMM1, YLL006W, P41800); Mitochondrial distribution and morphology protein 34 (MDM34, YGL219C, P53083); Phosphatidate cytidylyltransferase, mitochondrial (TAM41, YGR046W, P53230); Protein UPS1, mitochondrial (UPS1, YLR193C, Q05776); Lysophosphatidic acid:oleoyl-CoA acyltransferase 1 (LOA1, YPR139C, Q06508); Mitochondrial distribution and morphology protein 12 (MDM12, YOL009C, Q92328)

Metabolites:
Coenzyme A; Glycerol 3-phosphate; Pyrophosphate; LPA(16:0/0:0); Cytidine triphosphate; Palmityl-CoA; Dihydroxyacetone phosphate; Cytidine monophosphate; NADPH; NADP; hexadec-2-enoyl-CoA; palmitoyl-CoA; hydron; water; phosphate; PA(16:0/16:1(9Z)); CL(10:0/14:1(11Z)/22:1(9Z)/22:1(11Z)); 1-MLCL(0:0/16:0/16:0/16:0); 2-MLCL(16:0/16:0/16:0/0:0); CDP-DG(10:0/14:1(11Z)); CDP-DG(16:0/16:0); PA(10:0/14:1(11Z)); PGP(16:0/16:0); PG(16:0/16:0); Glycerone phosphate

Reactions of these enzymes among the pathway's metabolites:
1. CDP-DG(16:0/16:0) + Glycerol 3-phosphate => PGP(16:0/16:0) + hydron + Cytidine monophosphate; enzyme: CDP-diacylglycerol--glycerol-3-phosphate 3-phosphatidyltransferase (PGS1)
2. PGP(16:0/16:0) + water => phosphate + PG(16:0/16:0); enzyme: Phosphatidylglycerophosphatase GEP4, mitochondrial (GEP4)
3. PG(16:0/16:0) + CDP-DG(16:0/16:0) => Cytidine monophosphate + Hydrogen Ion + CL(10:0/14:1(11Z)/22:1(9Z)/22:1(11Z)); enzyme: Cardiolipin synthase (CRD1)
4. CL(10:0/14:1(11Z)/22:1(9Z)/22:1(11Z)) => 1-MLCL(0:0/16:0/16:0/16:0); enzyme: Cld1p (N1P9W4)
5. PA(10:0/14:1(11Z)) + Hydrogen Ion + Cytidine triphosphate => Pyrophosphate + CDP-DG(10:0/14:1(11Z)); enzyme: Phosphatidate cytidylyltransferase (CDS1), Phosphatidate cytidylyltransferase, mitochondrial (TAM41)
6. CDP-DG(10:0/14:1(11Z)) + Glycerol 3-phosphate => PGP(16:0/16:0) + Hydrogen Ion + Cytidine monophosphate; enzyme: CDP-diacylglycerol--glycerol-3-phosphate 3-phosphatidyltransferase (PGS1)
7. 2-MLCL(16:0/16:0/16:0/0:0) => CL(10:0/14:1(11Z)/22:1(9Z)/22:1(11Z)); enzyme: Taz1p (N1NWI7)